Pathway: Lysine degradation - Chlamydia psittaci 01DC11
KEGG pathway chs00310
Organism: Chlamydia psittaci 01DC11 (Prokaryotes > Bacteria > Chlamydiota > Chlamydia)
The steps and any description are KEGG's general ones. This genome's genes are matched to them by orthology.
Class: Metabolism > Amino acid metabolism

Reactions:
* [Dihydrolipoyllysine-residue succinyltransferase] S-glutaryldihydrolipoyllysine => Glutaryl-CoA. Glutaryl-CoA + Enzyme N6-(dihydrolipoyl)lysine <=> CoA + [Dihydrolipoyllysine-residue succinyltransferase] S-glutaryldihydrolipoyllysine (R02571, EC 2.3.1.61). Catalysed by 2-oxoglutarate dehydrogenase E2 component (dihydrolipoamide succinyltransferase): CPS0A_0250, sucB (CPS0A_0463).
* Enzyme N6-(dihydrolipoyl)lysine => Enzyme N6-(lipoyl)lysine. Enzyme N6-(dihydrolipoyl)lysine + NAD+ <=> Enzyme N6-(lipoyl)lysine + NADH + H+ (R07618, EC 1.8.1.4). Catalysed by dihydrolipoyl dehydrogenase: lpdA (CPS0A_1012).
